One subsystem of SRR9205544.asm1 (Gibbons-Lab/2021_microbiome_course_data), a genome-scale metabolic model of an organism or community that the file does not name: 28 reactions and 38 genes.
The model file names no subsystems; reactions are grouped by the subsystem or pathway that their identifiers have in BiGG, VMH, KEGG or MetaCyc, so a group may be only a fragment of its pathway.

reaction | equation | compartment | EC | gene rule | PMID
ATP synthase (four protons for one ATP) (periplasm) | ADP [cytosol] + 4 H+ [periplasm] + Phosphate [cytosol] ⇌ ATP [cytosol] + H2O [cytosol] + 3 H+ [cytosol] | several | 3.6.3.14 | (k141_14_44 and k141_14_51) or (k141_14_51 and k141_14_52) or (k141_14_44 and k141_14_47 and k141_14_51) or (k141_14_44 and k141_14_47 and k141_14_49 and k141_14_51) | -
Calcium transport via ABC system | ATP [cytosol] + Calcium [extracellular space] + H2O [cytosol] → ADP [cytosol] + Calcium [cytosol] + H+ [cytosol] + Phosphate [cytosol] | several | 3.6.3.8 | k141_31_18 | -
Ubiquinol   cytochrome c reductase | 2 Ferricytochrome c C42H52FeN8O6S2 [cytosol] + 2 H+ [cytosol] + Ubiquinol-8 [cytosol] → 2 Ferrocytochrome c C42H53FeN8O6S2 [cytosol] + 2 H+ [periplasm] + Ubiquinone-8 [cytosol] | several | - | - | -
Cytochrome oxidase bd (ubiquinol-8: 2 protons) | 2 H+ [cytosol] + 0.5 O2 [cytosol] + Ubiquinol-8 [cytosol] → H2O [cytosol] + 2 H+ [extracellular space] + Ubiquinone-8 [cytosol] | several | - | k141_45_13 | -
Cytochrome oxidase bd (ubiquinol-8: 2 protons) (periplasm) | 2 H+ [cytosol] + 0.5 O2 [cytosol] + Ubiquinol-8 [cytosol] → H2O [cytosol] + 2 H+ [periplasm] + Ubiquinone-8 [cytosol] | several | - | k141_45_13 | -
Hydrogenase (ubiquinone-8: 2 protons) (periplasm) | Hydrogen [cytosol] + 2 H+ [cytosol] + Ubiquinone-8 [cytosol] → 2 H+ [periplasm] + Ubiquinol-8 [cytosol] | several | - | k141_32_62 | -
D-lactate dehydrogenase | D-Lactate + Ubiquinone-8 → Pyruvate + Ubiquinol-8 | cytosol | - | k141_88_243 | -
Pyruvate oxidase | H2O + Pyruvate + Ubiquinone-8 → Acetate + CO2 + Ubiquinol-8 | cytosol | - | k141_7_43 | -
L-Lactate dehydrogenase (ubiquinone) | L-Lactate + Ubiquinone-8 → Pyruvate + Ubiquinol-8 | cytosol | 1.1.2.3 | k141_92_255 | -
NADH dehydrogenase (ubiquinone-8 & 3 protons) (periplasm) | 4 H+ [cytosol] + Nicotinamide adenine dinucleotide - reduced [cytosol] + Ubiquinone-8 [cytosol] → 3 H+ [periplasm] + Nicotinamide adenine dinucleotide [cytosol] + Ubiquinol-8 [cytosol] | several | 1.6.5.3 | (k141_32_56 and k141_32_58 and k141_32_60 and k141_32_61 and k141_32_62 and k141_32_63) or (k141_32_54 and k141_32_56 and k141_32_57 and k141_32_58 and k141_32_61 and k141_32_62 and k141_32_63) or (k141_32_54 and k141_32_56 and k141_32_58 and k141_32_60 and k141_32_61 and k141_32_62 and k141_32_63) | -
NADH dehydrogenase (ubiquinone-8 ) | H+ + Nicotinamide adenine dinucleotide - reduced + Ubiquinone-8 → Nicotinamide adenine dinucleotide + Ubiquinol-8 | cytosol | - | k141_15_62 or k141_32_54 or (k141_32_55 and k141_32_56 and k141_32_58 and k141_32_60 and k141_32_61 and k141_32_62) | -
NAD transhydrogenase | Nicotinamide adenine dinucleotide + Nicotinamide adenine dinucleotide phosphate - reduced → Nicotinamide adenine dinucleotide - reduced + Nicotinamide adenine dinucleotide phosphate | cytosol | 1.6.1.1, 1.6.1.2, 1.6.1.3 | k141_100_194 or k141_100_209 | -
Nitrite Reductase (NADH) | 5 H+ + 3 Nicotinamide adenine dinucleotide - reduced + Nitrite → 2 H2O + 3 Nicotinamide adenine dinucleotide + Ammonium | cytosol | 1.7.1.15, 1.7.1.4 | k141_51_203 | -
Polyphosphate kinase | ATP + Phosphate → ADP + Diphosphate | cytosol | - | k141_28_270 or k141_7_58 or k141_92_141 | -
Polyphosphate kinase | ATP + Diphosphate → ADP + Inorganic triphosphate | cytosol | - | k141_28_270 or k141_7_58 or k141_92_141 | -
Quinol monooxygenase (Ubiquinol-8) | 2 O2 + Ubiquinol-8 → 2 H+ + 2 Superoxide anion + Ubiquinone-8 | cytosol | - | - | -
Succinate dehyrdogenase | Flavin adenine dinucleotide reduced + Ubiquinone-8 → Flavin adenine dinucleotide oxidized + Ubiquinol-8 | cytosol | - | k141_7_28 | -
Succinate dehydrogenase (irreversible) | Ubiquinone-8 + Succinate → Fumarate + Ubiquinol-8 | cytosol | - | k141_104_43 or (k141_104_43 and k141_104_87) | -
NAD(P) transhydrogenase (periplasm) | 2 H+ [periplasm] + Nicotinamide adenine dinucleotide - reduced [cytosol] + Nicotinamide adenine dinucleotide phosphate [cytosol] → 2 H+ [cytosol] + Nicotinamide adenine dinucleotide [cytosol] + Nicotinamide adenine dinucleotide phosphate - reduced [cytosol] | several | 1.6.1.1 | k141_100_194 | -
Thioredoxin reductase (NADPH) | H+ + Nicotinamide adenine dinucleotide phosphate - reduced + Oxidized thioredoxin → Nicotinamide adenine dinucleotide phosphate + Reduced thioredoxin | cytosol | 1.6.4.5, 1.8.1.9 | k141_100_48 or k141_28_297 or k141_51_107 or k141_91_77 or k141_99_127 or (k141_51_107 and k141_91_77) or (k141_91_77 and k141_99_127) or (k141_100_63 and k141_51_107 and k141_91_77) | -
Cytochrome oxidase bd (menaquinol-8: 2 protons) (periplasm) | 2 H+ [cytosol] + Menaquinol 8 [cytosol] + 0.5 O2 [cytosol] → H2O [cytosol] + 2 H+ [periplasm] + Menaquinone 8 [cytosol] | several | - | k141_45_13 or (k141_25_145 and k141_45_13 and k141_83_86) | -
L-Lactate dehydrogenase (menaquinone) | L-Lactate + Menaquinone 8 → Menaquinol 8 + Pyruvate | cytosol | 1.1.2.3 | k141_92_255 | -
NADH dehydrogenase (menaquinone-8 & 0 protons) | H+ + Menaquinone 8 + Nicotinamide adenine dinucleotide - reduced → Menaquinol 8 + Nicotinamide adenine dinucleotide | cytosol | - | k141_15_62 or (k141_32_56 and k141_32_60 and k141_32_61 and k141_32_62 and k141_32_63) or (k141_32_55 and k141_32_56 and k141_32_58 and k141_32_60 and k141_32_61 and k141_32_62) | -
NADH dehydrogenase (menaquinone-8 & 3 protons) (periplasm) | 4 H+ [cytosol] + Menaquinone 8 [cytosol] + Nicotinamide adenine dinucleotide - reduced [cytosol] → 3 H+ [periplasm] + Menaquinol 8 [cytosol] + Nicotinamide adenine dinucleotide [cytosol] | several | 1.6.5.3 | (k141_32_56 and k141_32_58 and k141_32_60 and k141_32_61 and k141_32_62 and k141_32_63) or (k141_32_54 and k141_32_56 and k141_32_58 and k141_32_60 and k141_32_61 and k141_32_62 and k141_32_63) | -
NADPH Quinone Reductase (Menaquinone-8) | H+ + Menaquinone 8 + Nicotinamide adenine dinucleotide phosphate - reduced → Menaquinol 8 + Nicotinamide adenine dinucleotide phosphate | cytosol | - | k141_91_53 | -
NADH dehydrogenase (demethylmenaquinone-8 & 3 protons) (periplasm) | 2-Demethylmenaquinone 8 [cytosol] + 4 H+ [cytosol] + Nicotinamide adenine dinucleotide - reduced [cytosol] → 2-Demethylmenaquinol 8 [cytosol] + 3 H+ [periplasm] + Nicotinamide adenine dinucleotide [cytosol] | several | 1.6.5.3 | (k141_32_56 and k141_32_58 and k141_32_60 and k141_32_61 and k141_32_62 and k141_32_63) or (k141_32_54 and k141_32_56 and k141_32_58 and k141_32_60 and k141_32_61 and k141_32_62 and k141_32_63) | -
Tetrathionate Dehydrogenase Demethylmenaquinol 8 periplasm | 2-Demethylmenaquinol 8 [cytosol] + Tetrathionate [periplasm] → 2-Demethylmenaquinone 8 [cytosol] + 2 H+ [periplasm] + 2 Thiosulfate [periplasm] | several | - | - | -
NADH dehydrogenase (demethylmenaquinone-8 & 0 protons) | 2-Demethylmenaquinone 8 + H+ + Nicotinamide adenine dinucleotide - reduced → 2-Demethylmenaquinol 8 + Nicotinamide adenine dinucleotide | cytosol | - | k141_15_62 or (k141_32_56 and k141_32_60 and k141_32_61 and k141_32_62 and k141_32_63) or (k141_32_55 and k141_32_56 and k141_32_58 and k141_32_60 and k141_32_61 and k141_32_62) | -

Subsystem: Oxidative Phosphorylation